lipoprotein posttranslational modification in an organism or community that the file does not name
Subsystem of 0_base (AuReMe/MeneVal), a genome-scale metabolic model of an organism or community that the file does not name. It holds 4 reactions and 4 genes.
The model file names no subsystems; reactions are grouped by the subsystem or pathway that their identifiers have in BiGG, VMH, KEGG or MetaCyc, so a group may be only a fragment of its pathway.

1. Prolipoprotein diacylglyceryl transferase
   a [prolipoprotein]-L-cysteine + an L-1-phosphatidyl-sn-glycerol -> H+ + a [prolipoprotein]-S-1,2-diacyl-sn-glyceryl-L-cysteine + sn-glycerol 1-phosphate  (cytosol)
   Genes: c3423

2. Lipoprotein signal peptidase
   a [prolipoprotein]-S-1,2-diacyl-sn-glyceryl-L-cysteine + H2O -> a lipoprotein signal peptide + an (S-diacyl-sn-glyceryl)-L-cysteinyl-[apolipoprotein]  (cytosol)
   Genes: c0031

3. Apolipoprotein N-acyltransferase
   an (S-diacyl-sn-glyceryl)-L-cysteinyl-[apolipoprotein] + a phosphoglyceride -> a 1-lyso-phospholipid + H+ + an N-acyl-(S-diacyl-sn-glyceryl)-L-cysteinyl-[lipoprotein]  (cytosol)
   Genes: c0742

4. RXN0-3201
   a lipoprotein signal peptide + H2O -> a peptide  (cytosol)
   Genes: c2170